Starch and sucrose metabolism in Shewanella sp. S7
Subsystem of Shewanella_sp_S7_bc7_testmultiplegenomes (TheMEMOLab/SalmonMicrobialGenomeAtlas_SMGA), a genome-scale metabolic model of Shewanella sp. S7. It holds 15 reactions and 8 genes.

- 2-Deoxy-D-glucose 6-phosphate + H2O ⇌ 2-deoxy-D-glucose + H+ + phosphate in the cytosol. 2-Deoxy-D-glucose 6-phosphate phosphohydrolase (EC 3.1.3.68), encoded by Shewanella_sp._S7_bc7__testmultiplegenomes.RAST.CDS.2041.
- H2O + UDPglucose → D-Glucose 1-phosphate + 2 H+ + UMP in the cytosol. UDPglucose Pyrophosphohydrolase (EC 3.6.1.45, 3.6.1.8, 3.6.1.9), encoded by Shewanella_sp._S7_bc7__testmultiplegenomes.RAST.CDS.744.
- maltopentaose + phosphate ⇌ D-Glucose 1-phosphate + Maltotetraose in the cytosol. Maltodextrin phosphorylase (maltopentaose) (EC 2.4.1.1), encoded by Shewanella_sp._S7_bc7__testmultiplegenomes.RAST.CDS.3967.
- Maltohexaose + phosphate ⇌ D-Glucose 1-phosphate + maltopentaose in the cytosol. Maltodextrin phosphorylase (maltohexaose) (EC 2.4.1.1), encoded by Shewanella_sp._S7_bc7__testmultiplegenomes.RAST.CDS.3967.
- Maltose + maltopentaose → D-glucose + Maltohexaose in the cytosol. Amylomaltase (maltopentaose) (EC 2.4.1.25), encoded by Shewanella_sp._S7_bc7__testmultiplegenomes.RAST.CDS.3964.
- Maltose + phosphate ⇌ beta D-Glucose 1-phosphate + D-glucose in the cytosol. Maltose phosphorylase, encoded by Shewanella_sp._S7_bc7__testmultiplegenomes.RAST.CDS.3967.
- Maltose + Maltohexaose → D-glucose + maltoheptaose in the cytosol. Amylomaltase (maltohexaose) (EC 2.4.1.25), encoded by Shewanella_sp._S7_bc7__testmultiplegenomes.RAST.CDS.3964.
- H2O + Maltohexaose → D-glucose + maltopentaose in the cytosol. Maltodextrin glucosidase (maltohexaose) (EC 3.2.1.20), encoded by Shewanella_sp._S7_bc7__testmultiplegenomes.RAST.CDS.145.
- H2O + maltopentaose → D-glucose + Maltotetraose in the cytosol. Maltodextrin glucosidase (maltopentaose) (EC 3.2.1.20, 3.2.1.74), encoded by Shewanella_sp._S7_bc7__testmultiplegenomes.RAST.CDS.145.
- Maltose + Maltotetraose → D-glucose + maltopentaose in the cytosol. Amylomaltase (maltotetraose) (EC 2.4.1.25), encoded by Shewanella_sp._S7_bc7__testmultiplegenomes.RAST.CDS.3964.
- Maltotetraose + phosphate → D-Glucose 1-phosphate + maltotriose in the cytosol. maltodextrin phosphorylase, encoded by Shewanella_sp._S7_bc7__testmultiplegenomes.RAST.CDS.3967.
- Maltose + maltotriose → D-glucose + Maltotetraose in the cytosol. Amylomaltase (maltotriose) (EC 2.4.1.25), encoded by Shewanella_sp._S7_bc7__testmultiplegenomes.RAST.CDS.3964.
- H2O + maltotriose → D-glucose + Maltose in the cytosol. Maltodextrin Glucosidase (Maltotriose) (EC 3.2.1.20), encoded by Shewanella_sp._S7_bc7__testmultiplegenomes.RAST.CDS.145.
- H2O + Maltose → 2 D-glucose in the cytosol. Alpha-Glucosidase (EC 3.2.1.20), encoded by Shewanella_sp._S7_bc7__testmultiplegenomes.RAST.CDS.145 or Shewanella_sp._S7_bc7__testmultiplegenomes.RAST.CDS.448.
- Acetyl-CoA + Maltose ⇌ Acetyl-maltose + CoA in the cytosol. maltose O-acetyltransferase (EC 2.3.1.79), encoded by Shewanella_sp._S7_bc7__testmultiplegenomes.RAST.CDS.780 or Shewanella_sp._S7_bc7__testmultiplegenomes.RAST.CDS.1731.